One subsystem of Lactobacillus reuteri strain 484_32 (Tjmoutinho/Lactobacillus), a genome-scale metabolic model of Limosilactobacillus reuteri: 10 reactions and 15 genes.
The model file names no subsystems; reactions are grouped by the subsystem or pathway that their identifiers have in BiGG, VMH, KEGG or MetaCyc, so a group may be only a fragment of its pathway.

reaction | equation | compartment | EC | gene rule | PMID
ATP:D-ribulose 5-phosphotransferase | ATP + D-Ribulose ⇌ ADP + H+ + D-Ribulose5-phosphate | cytosol | 2.7.1.16, 2.7.1.47 | 1598_._176_._peg_._2560 or 1598_._176_._peg_._2104 | -
D-xylose aldose-ketose-isomerase | Xylose ⇌ D-Lyxulose | cytosol | 5.3.1.5 | 1598_._176_._peg_._2042 or 1598_._176_._peg_._2632 | -
ATP:D-xylulose 5-phosphotransferase | ATP + D-Lyxulose ⇌ ADP + H+ + D-Xylulose5-phosphate | cytosol | 2.7.1.17 | 1598_._176_._peg_._2629 | -
L-ribulose-5-phosphate 4-epimerase | L-ribulose-5-phosphate ⇌ D-Xylulose5-phosphate | cytosol | 5.1.3.4 | 1598_._176_._peg_._2559 | -
UTP:alpha-D-glucose-1-phosphate uridylyltransferase | UTP + Glucose-1-phosphate ⇌ PPi + UDP-glucose | cytosol | 2.7.7.9 | 1598_._176_._peg_._798 | -
L-Arabitol:NADP+ 1-oxidoreductase | NADP + L-Lyxitol ⇌ NADPH + H+ + L-Arabinose | cytosol | 1.1.1.21 | 1598_._176_._peg_._2556 or 1598_._176_._peg_._2900 or 1598_._176_._peg_._2901 or 1598_._176_._peg_._563 or 1598_._176_._peg_._915 | -
L-Arabinose aldose-ketose-isomerase | L-Arabinose ⇌ L-Ribulose | cytosol | 5.3.1.4 | 1598_._176_._peg_._2558 | -
ATP:L-ribulose 5-phosphotransferase | ATP + L-Ribulose ⇌ ADP + H+ + L-ribulose-5-phosphate | cytosol | 2.7.1.16 | 1598_._176_._peg_._2560 | -
L-ribulose-5-phosphate 3-epimerase | L-ribulose-5-phosphate ⇌ L-Xylulose 5-phosphate | cytosol | 5.-.-.-, 5.1.3.1, 5.1.3.22 | 1598_._176_._peg_._2178 | -
L-xylulose 1-phosphate glycolaldehyde-lyase (glycerone-phosphate-forming) | L-Xylulose 1-phosphate ⇌ Glycerone-phosphate + Glycolaldehyde | cytosol | 4.1.2.19 | 1598_._176_._peg_._876 | -

Genes: 1598_._176_._peg_._2629, 1598_._176_._peg_._2559, 1598_._176_._peg_._2560, 1598_._176_._peg_._2104, 1598_._176_._peg_._2558, 1598_._176_._peg_._2042, 1598_._176_._peg_._2632, 1598_._176_._peg_._798, 1598_._176_._peg_._2178, 1598_._176_._peg_._2556, 1598_._176_._peg_._2900, 1598_._176_._peg_._2901, 1598_._176_._peg_._563, 1598_._176_._peg_._915, 1598_._176_._peg_._876

Subsystem: Pentose and glucuronate interconversions